One subsystem of ModelinRefCondition_fpram_c (bgoli/cbmpy-dev), a genome-scale metabolic model of an organism or community that the file does not name: 7 reactions.
The model file names no subsystems; reactions are grouped by the subsystem or pathway that their identifiers have in BiGG, VMH, KEGG or MetaCyc, so a group may be only a fragment of its pathway.

1. isocitrate dehydrogenase (NADP)
   NADP+ + Isocitrate -> CO2 + NADPH + 2-Oxoglutarate  (cytosol)

2. 2 oxoglutarate decarboxylase, EC 4.1.1.71
   2-Oxoglutarate + H+ -> CO2 + Succinic semialdehyde  (cytosol)

3. Succinate dehydrogenase, EC 1.3.5.1
   Succinate [cytosol] + FAD [cytosol] <-> FADH2 [extracellular space] + Fumarate [cytosol]

4. fumarase, EC 4.2.1.2
   H2O + Fumarate <-> L-Malate  (cytosol)

5. malate dehydrogenase, EC 1.1.1.299, 1.1.1.37
   NAD+ + L-Malate <-> H+ + NADH + Oxaloacetate  (cytosol)

6. citrate synthase, EC 2.3.3.1, 2.3.3.16, 2.3.3.3
   H2O + Acetyl-CoA + Oxaloacetate -> H+ + CoA + Citrate  (cytosol)

7. succinyl-CoA synthetase (ADP-forming), EC 6.2.1.5
   ATP + CoA + Succinate <-> ADP + Phosphate + Succinyl-CoA  (cytosol)

Subsystem: Citric Acid Cycle